1-D-2-2s-3 (bnsb-lab-iith/NAViFluX): Citrate cycle (TCA cycle)
Organism: Aspergillus fumigatus Af293
16 reactions and 17 genes.
The model file names no subsystems; reactions are grouped by the subsystem or pathway that their identifiers have in BiGG, VMH, KEGG or MetaCyc, so a group may be only a fragment of its pathway.

- CoA + ATP + citrate -> phosphate + acetyl-CoA + ADP + oxaloacetate in the cytosol. acetyl-CoA:oxaloacetate C-acetyltransferase [(pro-S)-carboxymethyl-forming, ADP-phosphorylating] (EC 2.3.3.8), encoded by AFUA_6G10650 and aclA [AFUA_6G10660].
- NADH + oxaloacetate -> NAD(+) + (S)-malate in the cytosol. (S)-malate:NAD+ oxidoreductase (EC 1.1.1.37, 1.1.1.299), encoded by AFUA_6G05210.
- NAD(+) + isocitrate -> NADH + Oxalosuccinate in the cytosol. Isocitrate:NADP+ oxidoreductase (EC 1.1.1.42), encoded by idp1 [AFUA_3G08660].
- Oxalosuccinate -> CO2 + 2-oxoglutarate in the cytosol. oxalosuccinate carboxy-lyase (2-oxoglutarate-forming) (EC 1.1.1.42), encoded by idp1 [AFUA_3G08660].
- H2O + oxaloacetate + acetyl-CoA -> citrate + CoA in the mitochondrion. acetyl-CoA:oxaloacetate C-acetyltransferase (thioester-hydrolysing) (EC 2.3.3.1, 2.3.3.3, 2.3.3.16), encoded by AFUA_2G15312 or mcsA [AFUA_6G03590].
- citrate -> H2O + cis-aconitate in the mitochondrion. citrate hydro-lyase (cis-aconitate-forming) (EC 4.2.1.3), encoded by acoA [AFUA_6G12930].
- H2O + cis-aconitate <-> isocitrate in the mitochondrion. isocitrate hydro-lyase (cis-aconitate-forming) (EC 4.2.1.3), encoded by acoA [AFUA_6G12930].
- NAD(+) + isocitrate -> 2-oxoglutarate + CO2 + NADH in the mitochondrion. isocitrate:NAD+ oxidoreductase (decarboxylating) (EC 1.1.1.41, 1.1.1.286), encoded by AFUA_1G12800 and AFUA_6G06370.
- 2-oxoglutarate + thiamin diphosphate -> CO2 + 3-Carboxy-1-hydroxypropyl-ThPP in the mitochondrion. oxoglutarate dehydrogenase (succinyl-transferring) (EC 1.2.4.2), encoded by kgd1 [AFUA_4G11650].
- Enzyme N6-(lipoyl)lysine + 3-Carboxy-1-hydroxypropyl-ThPP -> thiamin diphosphate + [Dihydrolipoyllysine-residue succinyltransferase] S-succinyldihydrolipoyllysine in the mitochondrion. 2-oxoglutarate dehydrogenase E1 component (EC 1.2.4.2), encoded by kgd1 [AFUA_4G11650].
- H2O + fumarate <-> (S)-malate in the mitochondrion. (S)-malate hydro-lyase (fumarate-forming) (EC 4.2.1.2), encoded by AFUA_6G02470.
- oxaloacetate + NADH -> NAD(+) + (S)-malate in the mitochondrion. (S)-malate:NAD+ oxidoreductase (EC 1.1.1.37, 1.1.1.299), encoded by AFUA_7G05740.
- pyruvate + ATP + bicarbonate -> phosphate + ADP + oxaloacetate in the cytosol. Pyruvate:carbon-dioxide ligase (ADP-forming) (EC 6.4.1.1), encoded by AFUA_4G07710.
- succinate + CoA + ITP <-> phosphate + succinyl-CoA + IDP in the mitochondrion. Succinate:CoA ligase (IDP-forming) (EC 6.2.1.4), encoded by (AFUA_5G06130 or AFUA_1G10830) and (AFUA_4G00290 or AFUA_4G04520).
- phosphate + succinyl-CoA + GDP <-> succinate + CoA + GTP in the mitochondrion. Succinate:CoA ligase (GDP-forming) (EC 6.2.1.4), encoded by (AFUA_5G06130 or AFUA_1G10830) and (AFUA_4G00290 or AFUA_4G04520).
- phosphate + ADP + succinyl-CoA -> succinate + ATP + CoA in the mitochondrion. Succinate:CoA ligase (ADP-forming) (EC 6.2.1.5), encoded by (AFUA_5G06130 or AFUA_1G10830) and (AFUA_4G00290 or AFUA_4G04520).